Path2Models BMID000000140495: Glyoxylate and dicarboxylate metabolism
Organism: Synechococcus sp. (strain ATCC 27144 / PCC 6301 / SAUG 1402/1)
23 reactions and 40 genes.
The model assigns no subsystems; reactions are grouped by the KEGG pathway of their KEGG reaction, so a group may be only a fragment of its pathway. Arrows are two-way because the pipeline did not curate directions.

1. isocitrate hydro-lyase (cis-aconitate-forming), EC 4.2.1.3
   H2O + cis-aconitate(3-) ⇌ isocitrate(3-)  (intracellular)
   Genes: syc0637_d

2. citrate hydro-lyase (cis-aconitate-forming), EC 4.2.1.3, 4.2.1.4
   H2O + cis-aconitate(3-) ⇌ citrate  (intracellular)
   Genes: syc0637_d or MetaCyc_GCDQ_649_MONOMER

3. acetyl-CoA:oxaloacetate C-acetyltransferase (thioester-hydrolysing), EC 2.3.3.1, 2.3.3.3, 4.1.3.7
   H2O + acetyl-CoA(4-) + oxaloacetate ⇌ H(+) + CoA + citrate  (intracellular)
   Genes: syc0912_d or MetaCyc_GCDQ_929_MONOMER

4. L-Glutamate:ammonia ligase (ADP-forming), EC 6.3.1.2
   H(+) + L-glutamine zwitterion + ADP + phosphate ⇌ NH4(+) + ATP + L-glutamate  (intracellular)
   Genes: syc1338_c or syc1804_d or syc1938_d or MetaCyc_GCDQ_1367_MONOMER or MetaCyc_GCDQ_1853_MONOMER or MetaCyc_GCDQ_1991_MONOMER

5. Glycine:2-oxoglutarate aminotransferase, EC 2.6.1.4, 2.6.1.44
   2-oxoglutarate + glycine ⇌ glyoxylate + L-glutamate  (intracellular)
   Genes: syc1934_c

6. L-glutamate:ferredoxin oxidoreductase (transaminating), EC 1.4.7.1
   2 H(+) + 2 reduced ferredoxin + 2-oxoglutarate + L-glutamine zwitterion ⇌ 2 oxidized ferredoxin + 2 L-glutamate  (intracellular)
   Genes: syc0650_c or MetaCyc_GCDQ_663_MONOMER

7. L-Serine:glyoxylate aminotransferase, EC 2.6.1.45
   L-serine + glyoxylate ⇌ glycine + 3-hydroxypyruvate  (intracellular)
   Genes: syc1934_c or syc1231_d

8. 5,10-Methylenetetrahydrofolate:glycine hydroxymethyltransferase, EC 2.1.2.1
   (6R)-5,10-methylenetetrahydrofolate + H2O + glycine ⇌ L-serine + (6S)-5,6,7,8-tetrahydrofolate  (intracellular)
   Genes: syc1231_d or syc1794_c or MetaCyc_GCDQ_1258_MONOMER or MetaCyc_GCDQ_1259_MONOMER

9. 10-Formyltetrahydrofolate amidohydrolase, EC 3.5.1.10
   H2O + 10-formyltetrahydrofolate(2-) ⇌ H(+) + formate + (6S)-5,6,7,8-tetrahydrofolate  (intracellular)
   Genes: syc0537_d or MetaCyc_GCDQ_546_MONOMER

10. Oxalate carboxy-lyase, EC 4.1.1.2
   H(+) + oxalate(2-) ⇌ CO(2) + formate  (intracellular)
   Genes: syc1717_d

11. glycine synthase, EC 1.4.4.2, 1.8.1.4, 2.1.2.10
   glycine + (6S)-5,6,7,8-tetrahydrofolate + NAD(+) ⇌ NADH(2-) + CO(2) + NH4(+) + (6R)-5,10-methylenetetrahydrofolate  (intracellular)
   Genes: syc2047_c or syc1794_c or MetaCyc_GCDQ_2100_MONOMER

12. Glycolate:NAD+ oxidoreductase, EC 1.1.1.26, 1.1.1.29, 1.1.1.79
   H(+) + NADH(2-) + glyoxylate ⇌ glycolate + NAD(+)  (intracellular)
   Genes: syc1237_d or syc2373_d or syc2374_d

13. Glycolate:oxygen 2-oxidoreductase, EC 1.1.3.-, 1.1.3.15
   hydrogen peroxide + glyoxylate ⇌ glycolate + dioxygen  (intracellular)
   Genes: syc1237_d or syc2373_d or syc2374_d

14. 2-Phosphoglycolate phosphohydrolase, EC 3.1.3.18
   H2O + 2-phosphonatoglycolate(3-) ⇌ glycolate + phosphate  (intracellular)
   Genes: syc0837_d or syc1497_d or MetaCyc_GCDQ_1530_MONOMER

15. glycolate:NADP+ oxidoreductase, EC 1.1.1.26, 1.1.1.79
   H(+) + NADPH + glyoxylate ⇌ glycolate + NADP(+)  (intracellular)
   Genes: syc1237_d or syc2373_d or syc2374_d

16. glycolate:acceptor 2-oxidoreductase, EC 1.1.99.14
   AH2 + glyoxylate ⇌ glycolate + an oxidized electron acceptor  (intracellular)
   Genes: syc1237_d or syc2373_d or syc2374_d or MetaCyc_GCDQ_1265_MONOMER or MetaCyc_GCDQ_2429_MONOMER or MetaCyc_GCDQ_2430_MONOMER

17. D-Ribulose 1,5-bisphosphate oxygenase, EC 4.1.1.-, 4.1.1.39
   2 H(+) + 3-phospho-D-glycerate + 2-phosphonatoglycolate(3-) ⇌ D-ribulose 1,5-bisphosphate(4-) + dioxygen  (intracellular)
   Genes: syc0129_c or syc0130_c or syc0574_d or syc1415_d or MetaCyc_GCDQ_134_MONOMER

18. hydrogen-peroxide:hydrogen-peroxide oxidoreductase, EC 1.11.1.21, 1.11.1.6
   2 H2O + dioxygen ⇌ 2 hydrogen peroxide  (intracellular)
   Genes: MetaCyc_GCDQ_2487_MONOMER

19. D-Glycerate:NAD+ 2-oxidoreductase, EC 1.1.1.26, 1.1.1.29, 1.1.1.79, 1.1.1.81
   H(+) + NADH(2-) + 3-hydroxypyruvate ⇌ D-glycerate + NAD(+)  (intracellular)
   Genes: MetaCyc_GCDQ_2543_MONOMER

20. ATP:(R)-glycerate 3-phosphotransferase, EC 2.7.1.31
   H(+) + 3-phospho-D-glycerate + ADP ⇌ D-glycerate + ATP  (intracellular)
   Genes: syc0548_c

21. (S)-malate:NAD+ oxidoreductase, EC 1.1.1.299, 1.1.1.37, 1.1.1.38
   H(+) + NADH(2-) + oxaloacetate ⇌ NAD(+) + (S)-malate  (intracellular)

22. acetyl-CoA:glyoxylate C-acetyltransferase (thioester-hydrolysing, carboxymethyl-forming), EC 2.3.3.9, 4.1.3.2
   H2O + acetyl-CoA(4-) + glyoxylate ⇌ H(+) + CoA + (S)-malate  (intracellular)

23. 4-hydroxy-2-oxoglutarate glyoxylate-lyase (pyruvate-forming), EC 4.1.1.3, 4.1.2.14, 4.1.3.16
   pyruvate + glyoxylate ⇌ 4-hydroxy-2-oxoglutarate(2-)  (intracellular)
   Genes: syc1480_d

Genes: syc0637_d, MetaCyc_GCDQ_649_MONOMER, syc0912_d, MetaCyc_GCDQ_929_MONOMER, syc1338_c, syc1804_d, syc1938_d, MetaCyc_GCDQ_1367_MONOMER, MetaCyc_GCDQ_1853_MONOMER, MetaCyc_GCDQ_1991_MONOMER, syc0548_c, syc1934_c, syc1231_d, syc1794_c, MetaCyc_GCDQ_1258_MONOMER, MetaCyc_GCDQ_1259_MONOMER, syc1480_d, syc0537_d, MetaCyc_GCDQ_546_MONOMER, syc1237_d, syc2373_d, syc2374_d, syc1717_d, syc0129_c, syc0130_c, syc0574_d, syc1415_d, MetaCyc_GCDQ_134_MONOMER, syc0837_d, syc1497_d, MetaCyc_GCDQ_1530_MONOMER, syc2047_c, MetaCyc_GCDQ_2100_MONOMER, syc0650_c, MetaCyc_GCDQ_663_MONOMER, MetaCyc_GCDQ_1265_MONOMER, MetaCyc_GCDQ_2429_MONOMER, MetaCyc_GCDQ_2430_MONOMER, MetaCyc_GCDQ_2543_MONOMER, MetaCyc_GCDQ_2487_MONOMER